TCA cycle in an organism or community that the file does not name
Subsystem of SRR9222180.asm1 (Gibbons-Lab/2021_microbiome_course_data), a genome-scale metabolic model of an organism or community that the file does not name. It holds 4 reactions and 8 genes.
The model file names no subsystems; reactions are grouped by the subsystem or pathway that their identifiers have in BiGG, VMH, KEGG or MetaCyc, so a group may be only a fragment of its pathway.

reaction | equation | compartment | EC | gene rule | PMID
FRD5 | Fumarate + Menaquinol 6 -> Menaquinone 6 + Succinate | cytosol | 1.3.99.1 | k141_167_3 and k141_536_25 and k141_536_26 | -
PC: Pyruvate carboxylase | ATP + Bicarbonate + Pyruvate -> ADP + H+ + Oxaloacetate + Phosphate | cytosol | 6.4.1.1 | k141_642_71 or k141_642_72 | -
PDHcr: Pyruvate dehydrogenase (dihydrolipoamide dehydrogenase) reversible | Dihydrolipoamide + NAD+ -> H+ + Lipoamide + NADH | cytosol | 1.8.1.4 | k141_403_67 or k141_864_41 | -
AKGDa: Oxoglutarate dehydrogenase (lipoamide) | 2-Oxoglutarate + H+ + Lipoamide <-> CO2 + S Succinyldihydrolipoamide | cytosol | 1.2.4.2 | k141_864_43 | -